Vitamin B2 metabolism in Escherichia coli DEC11B
Subsystem of AGORA2 Escherichia coli DEC11B, a genome-scale metabolic model of Escherichia coli DEC11B, version 2.01. It holds 16 reactions and 19 genes.

- D-ribulose 5-phosphate(2-) -> 3,4-dihydroxy-2-butanone 4-phosphate + Formate + H+ in the cytosol. 3,4-Dihydroxy-2-butanone-4-phosphate synthase (EC 4.1.99.12), encoded by 868187.3.3532_6.peg.
- 4-(1-D-Ribitylamino)-5-aminouracil + 3,4-dihydroxy-2-butanone 4-phosphate -> 6,7-Dimethyl-8-(1-D-ribityl)lumazine + 2 H2O + phosphate in the cytosol. riboflavin synthase (EC 2.5.1.9), encoded by 868187.3.365_8.peg.
- 2 6,7-Dimethyl-8-(1-D-ribityl)lumazine -> 4-(1-D-Ribitylamino)-5-aminouracil + Riboflavin in the cytosol. riboflavin synthase (EC 2.5.1.9), encoded by 868187.3.1958_10.peg.
- CTP + Riboflavin <-> CDP + FMN + H+ in the cytosol. CTP:riboflavin 5-phosphotransferase, encoded by WP_001297158.1.
- FMN + H2O -> phosphate + Riboflavin in the cytosol. Acid Phosphatase (FMN) (EC 3.1.3.2), encoded by WP_000114234.1.
- ATP + Riboflavin -> ADP + FMN + H+ in the cytosol. Riboflavin Kinase (EC 2.7.1.26), encoded by 868187.3.5095_19_17.peg.
- ATP + FMN + H+ -> FAD + Diphosphate in the cytosol. FMN Adenylyltransferase (EC 2.7.7.2), encoded by 868187.3.5095_19_17.peg.
- FMN + H+ + NADH -> Reduced FMN + NAD+ in the cytosol. FMN reductase (EC 1.5.1.29), encoded by BD59_RS19860 or WP_001028095.1.
- 2,5-Diamino-6-(ribosylamino)-4-(3H)-pyrimidinone 5-phosphate + H2O + H+ -> 5-Amino-6-(5-phosphoribosylamino)uracil + Ammonium in the cytosol. diaminohydroxyphosphoribosylaminopryrimidine deaminase (25drapp) (EC 3.5.4.26), encoded by 868187.3.364_2_5.peg.
- 5-Amino-6-(5-phosphoribosylamino)uracil + H+ + NADPH -> 5-Amino-6-(5-phosphoribitylamino)uracil + NADP+ in the cytosol. 5-amino-6-(5-phosphoribosylamino)uracil reductase (EC 1.1.1.193), encoded by 868187.3.364_2_5.peg.
- 5-Amino-6-(5-phosphoribitylamino)uracil + H2O -> 4-(1-D-Ribitylamino)-5-aminouracil + phosphate in the cytosol. pyrimidine phosphatase (EC 3.1.3.-), no gene assigned.
- 4 Fe2+ + 4 H+ + O2 -> 4 Fe3+ + 2 H2O in the cytosol. Ferroxidase (EC 1.16.3.1), encoded by BD59_RS20495.
- GTP + 3 H2O -> 2,5-Diamino-6-hydroxy-4-(5-phosphoribosylamino)-pyrimidine + Formate + 2 H+ + Diphosphate in the cytosol. GTP cyclohydrolase II (EC 3.5.4.25), encoded by 868187.3.1498.peg.
- 2,5-Diamino-6-hydroxy-4-(5-phosphoribosylamino)-pyrimidine + H2O + H+ -> 5-Amino-6-(5-phosphoribosylamino)uracil + Ammonium in the cytosol. diaminohydroxyphosphoribosylaminopyrimidine deaminase (EC 3.5.4.26), encoded by (BD59_RS22705 and BD59_RS22705) or (WP_001295158.1 or BD59_RS08940).
- ATP + GTP -> AMP + Guanosine 3-diphosphate 5-triphosphate + H+ in the cytosol. GTP diphosphokinase (EC 2.7.6.5), encoded by BD59_RS09520 or BD59_RS04665 or WP_000226815.1.
- H2O + NMN -> phosphate + N-Ribosylnicotinamide in the cytosol. 5-Nucleotidase (dTMP) (EC 3.1.3.35, 3.1.3.5, 3.1.3.89), encoded by BD59_RS22360 or BD59_RS0126745.

Genes: WP_000114234.1, 868187.3.364_2_5.peg, 868187.3.3532_6.peg, BD59_RS22705, WP_001295158.1, BD59_RS08940, BD59_RS20495, 868187.3.5095_19_17.peg, BD59_RS19860, WP_001028095.1, 868187.3.1498.peg, BD59_RS09520, BD59_RS04665, WP_000226815.1, BD59_RS22360, BD59_RS0126745, WP_001297158.1, 868187.3.365_8.peg, 868187.3.1958_10.peg